Cardiolipin Biosynthesis CL(18:4(6Z,9Z,12Z,15Z)/18:2(9Z,12Z)/20:4(5Z,8Z,11Z,14Z)/20:4(5Z,8Z,11Z,14Z)) (SMP0219961)

Organism: Homo sapiens
Category: Metabolite Pathway / Metabolic

Summary
Cardiolipin (CL) is an important component of the inner mitochondrial membrane where it constitutes about 20% of the total lipid composition. It is essential for the optimal function of numerous enzymes that are involved in mitochondrial energy metabolism (Wikipedia). Cardiolipin biosynthesis occurs mainly in the mitochondria, but there also exists an alternative synthesis route for CDP-diacylglycerol that takes place in the endoplasmic reticulum. This second route may supplement this pathway. All membrane-localized enzymes are coloured dark green in the image. First, dihydroxyacetone phosphate (or glycerone phosphate) from glycolysis is used by the cytosolic enzyme glycerol-3-phosphate dehydrogenase [NAD(+)] to synthesize sn-glycerol 3-phosphate. Second, the mitochondrial outer membrane enzyme glycerol-3-phosphate acyltransferase esterifies an acyl-group to the sn-1 position of sn-glycerol 3-phosphate to form 1-acyl-sn-glycerol 3-phosphate (lysophosphatidic acid or LPA). Third, the enzyme 1-acyl-sn-glycerol-3-phosphate acyltransferase converts LPA into phosphatidic acid (PA or 1,2-diacyl-sn-glycerol 3-phosphate) by esterifying an acyl-group to the sn-2 position of the glycerol backbone. PA is then transferred to the inner mitochondrial membrane to continue cardiolipin synthesis. Fourth, magnesium-dependent phosphatidate cytidylyltransferase catalyzes the conversion of PA into CDP-diacylglycerol. Fifth, CDP-diacylglycerol--glycerol-3-phosphate 3-phosphatidyltransferase synthesizes phosphatidylglycerophosphate (PGP). Sixth, phosphatidylglycerophosphatase and protein-tyrosine phosphatase dephosphorylates PGP to form phosphatidylglycerol (PG). Last, cardiolipin synthase catalyzes the synthesis of cardiolipin by transferring a phosphatidyl group from a second CDP-diacylglycerol to PG. It requires a divalent metal cation cofactor.

Proteins
Glycerol-3-phosphate dehydrogenase [NAD(+)], cytoplasmic (GPD1, P21695); 1-Acyl-sn-glycerol-3-phosphate acyltransferase epsilon (AGPAT5, Q9NUQ2); Phosphatidate cytidylyltransferase 2 (CDS2, O95674); CDP-diacylglycerol--glycerol-3-phosphate 3-phosphatidyltransferase, mitochondrial (PGS1, Q32NB8); Phosphatidylglycerophosphatase and protein-tyrosine phosphatase 1 (PTPMT1, Q8WUK0); Cardiolipin synthase (CRLS1, Q9UJA2); Glycerol-3-phosphate acyltransferase

Genes in the diagram
GPAM

Metabolites
CDP-DG(20:4(5Z,8Z,11Z,14Z)/20:4(5Z,8Z,11Z,14Z)); Coenzyme A; Cytidine monophosphate; Cytidine triphosphate; Dihydroxyacetone phosphate; Glycerol 3-phosphate; Hydrogen Ion; Linoleoyl-CoA; LysoPA(18:4(6Z,9Z,12Z,15Z)/0:0); NAD; NADH; PA(18:4(6Z,9Z,12Z,15Z)/18:2(9Z,12Z)); PG(16:0/16:0); Phosphate; Pyrophosphate; Stearidonoyl-CoA; Water

Reactions among these elements
1. Dihydroxyacetone phosphate + NADH => Glycerol 3-phosphate + NAD; enzyme: Glycerol-3-phosphate dehydrogenase [NAD(+)], cytoplasmic (GPD1)
2. Stearidonoyl-CoA + Glycerol 3-phosphate => Coenzyme A + LysoPA(18:4(6Z,9Z,12Z,15Z)/0:0); enzyme: Glycerol-3-phosphate acyltransferase (GPAM)

References
PMID 16678169, PMID 21173190, PMID 22409430, PMID 18238778, PMID 16460752, PMID 24549054, PMID 7772607, PMID 14702039, PMID 17974005